PWY-8184 in an organism or community that the file does not name
Subsystem of ecoli_k12_genome (kshitijtandon/fisabio-gapseq-workshop), a genome-scale metabolic model of an organism or community that the file does not name. It holds 4 reactions and 1 gene.

- 2-Oxoglutarate + L-Leucine <-> L-Glutamate + 4MOP in the cytosol. L-Leucine:2-oxoglutarate aminotransferase (EC 2.6.1.42), encoded by YP_026247.1.
- 2-Oxoglutarate + L-Valine <-> L-Glutamate + 3-Methyl-2-oxobutanoate in the cytosol. L-Valine:2-oxoglutarate aminotransferase (EC 2.6.1.42), encoded by YP_026247.1.
- 2-Oxoglutarate + L-Isoleucine <-> L-Glutamate + 3MOP in the cytosol. L-Isoleucine:2-oxoglutarate aminotransferase (EC 2.6.1.42), encoded by YP_026247.1.
- CoA + 2-Oxobutyrate + 2 Oxidizedferredoxin -> H+ + CO2 + Propionyl-CoA + 2 Reducedferredoxin in the cytosol. 2-oxobutanoate:ferredoxin 2-oxidoreductase (CoA-propionylating) (EC 1.2.7.1, 1.2.7.2), no gene assigned.